Pathway: Fructose and mannose metabolism - Salmonella enterica subsp. enterica serovar Tennessee
KEGG pathway senc00051
Organism: Salmonella enterica subsp. enterica serovar Tennessee (Prokaryotes > Bacteria > Enterobacteria > Salmonella)
Derived from the reference map by orthology, which does not show that the pathway is active here.
Class: Metabolism > Carbohydrate metabolism

[GDP-Man biosynthesis, Fru-6P => GDP-Man (module M01000, complete in this genome)]
1. D-Fructose 6-phosphate <=> D-Mannose 6-phosphate. D-Mannose 6-phosphate <=> D-Fructose 6-phosphate (R00772, EC 5.3.1.8). Catalysed by mannose-6-phosphate isomerase: SEET0819_13995.
2. D-Mannose 6-phosphate <=> D-Mannose 1-phosphate (R01818, EC 5.4.2.8). Catalysed by phosphomannomutase: SEET0819_17560, SEET0819_17615.
3. D-Mannose 1-phosphate => GDP-mannose. GTP + D-Mannose 1-phosphate <=> Diphosphate + GDP-mannose (R00885, EC 2.7.7.13). Catalysed by mannose-1-phosphate guanylyltransferase: cpsB (SEET0819_17565), cpsB (SEET0819_17620).

[GDP-L-Fuc biosynthesis, GDP-Man => GDP-L-Fuc (module M01016, complete in this genome)]
1. GDP-mannose => GDP-4-dehydro-6-deoxy-D-mannose. GDP-mannose <=> GDP-4-dehydro-6-deoxy-D-mannose + H2O (R00888, EC 4.2.1.47). Catalysed by GDPmannose 4,6-dehydratase: SEET0819_17640.
2. GDP-4-dehydro-6-deoxy-D-mannose => GDP-L-fucose. GDP-L-fucose + NADP+ <=> GDP-4-dehydro-6-deoxy-D-mannose + NADPH + H+ (R05692, EC 1.1.1.271). Catalysed by GDP-L-fucose synthase: SEET0819_17635.

[Further reactions]
  D-Fructose => D-Fructose 6-phosphate. ATP + D-Fructose <=> ADP + D-Fructose 6-phosphate (R00760, EC 2.7.1.4). Catalysed by fructokinase: SEET0819_08925.
  D-Fructose 6-phosphate => D-Fructose 1,6-bisphosphate. ATP + D-Fructose 6-phosphate <=> ADP + D-Fructose 1,6-bisphosphate (R00756, EC 2.7.1.11). Catalysed by 6-phosphofructokinase 1: SEET0819_04155; 6-phosphofructokinase 2: SEET0819_13280.
  D-Fructose 1,6-bisphosphate => D-Fructose 6-phosphate. D-Fructose 1,6-bisphosphate + H2O <=> D-Fructose 6-phosphate + Orthophosphate (R00762, EC 3.1.3.11). Catalysed by fructose-1,6-bisphosphatase II: SEET0819_04270; fructose-1,6-bisphosphatase I: SEET0819_05945.
  D-Fructose 1,6-bisphosphate <=> D-Glyceraldehyde 3-phosphate. D-Fructose 1,6-bisphosphate <=> Glycerone phosphate + D-Glyceraldehyde 3-phosphate (R01068, EC 4.1.2.13). Catalysed by fructose-bisphosphate aldolase, class II: SEET0819_22320; fructose-bisphosphate aldolase, class I: SEET0819_17875.
  D-Glyceraldehyde 3-phosphate <=> Glycerone phosphate (R01015, EC 5.3.1.1). Catalysed by triosephosphate isomerase (TIM): SEET0819_04250.
  D-Fructose 1-phosphate <=> Glycerone phosphate + D-Glyceraldehyde (R02568, EC 4.1.2.13). Catalysed by fructose-bisphosphate aldolase, class II: SEET0819_22320; fructose-bisphosphate aldolase, class I: SEET0819_17875.
  D-Fructose 1-phosphate => D-Fructose 1,6-bisphosphate. ATP + D-Fructose 1-phosphate <=> ADP + D-Fructose 1,6-bisphosphate (R13203, EC 2.7.1.56). Catalysed by 1-phosphofructokinase: fruK (SEET0819_18200).
  D-Fructose => D-Fructose 1-phosphate. Protein N(pi)-phospho-L-histidine + D-Fructose <=> Protein histidine + D-Fructose 1-phosphate (R03232, EC 2.7.1.202). Catalysed by fructose PTS system EIIBC or EIIC component: SEET0819_03140, SEET0819_18195.
  D-Mannose => D-Mannose 6-phosphate. Protein N(pi)-phospho-L-histidine + D-Mannose <=> Protein histidine + D-Mannose 6-phosphate (R02630, EC 2.7.1.191). Catalysed by mannose PTS system EIIA component: SEET0819_09850; mannose PTS system EIIAB component: SEET0819_15895; mannose PTS system EIIC component: SEET0819_15900; mannose PTS system EIID component: SEET0819_15905.
  2-(alpha-D-Mannosyl)-3-phosphoglycerate => 2-O-(alpha-D-Mannosyl)-D-glycerate. 2-(alpha-D-Mannosyl)-3-phosphoglycerate + H2O <=> 2-O-(alpha-D-Mannosyl)-D-glycerate + Orthophosphate (R05790, EC 3.1.3.70). Catalysed by mannosyl-3-phosphoglycerate phosphatase: SEET0819_16935.
  L-Rhamnose <=> L-Rhamnulose (R02437, EC 5.3.1.14). Catalysed by L-rhamnose isomerase: SEET0819_04070.
  L-Rhamnulose => L-Rhamnulose 1-phosphate. ATP + L-Rhamnulose <=> ADP + L-Rhamnulose 1-phosphate (R03014, EC 2.7.1.5). Catalysed by rhamnulokinase: rhaB (SEET0819_04075).
  L-Rhamnulose 1-phosphate => (S)-Lactaldehyde + Glycerone phosphate. L-Rhamnulose 1-phosphate <=> Glycerone phosphate + (S)-Lactaldehyde (R02263, EC 4.1.2.19). Catalysed by rhamnulose-1-phosphate aldolase: SEET0819_04065.
  L-Rhamnonate => 2-Dehydro-3-deoxy-L-rhamnonate. L-Rhamnonate <=> 2-Dehydro-3-deoxy-L-rhamnonate + H2O (R03774, EC 4.2.1.90). Catalysed by L-rhamnonate dehydratase: SEET0819_18545.
  2-Dehydro-3-deoxy-L-rhamnonate => (S)-Lactaldehyde. 2-Dehydro-3-deoxy-L-rhamnonate <=> (S)-Lactaldehyde + Pyruvate (R02261, EC 4.1.2.53). Catalysed by 2-dehydro-3-deoxy-L-rhamnonate aldolase: SEET0819_18535.
  alpha-D-Glucose <=> D-Fructose (R00878, EC 5.3.1.5). Catalysed by xylose isomerase: SEET0819_02060.
  D-Sorbitol => Sorbitol 6-phosphate. Protein N(pi)-phospho-L-histidine + D-Sorbitol <=> Protein histidine + Sorbitol 6-phosphate (R05820, EC 2.7.1.198). Catalysed by glucitol/sorbitol PTS system EIIA component: SEET0819_20990; glucitol/sorbitol PTS system EIIB component: srlE (SEET0819_20985); glucitol/sorbitol PTS system EIIC component: srlA (SEET0819_20980).
  Sorbitol 6-phosphate <=> D-Fructose 6-phosphate. Sorbitol 6-phosphate + NAD+ <=> D-Fructose 6-phosphate + NADH + H+ (R07133, EC 1.1.1.140). Catalysed by sorbitol-6-phosphate 2-dehydrogenase: SEET0819_20995.
  L-Fucose <=> L-Fuculose (R03163, EC 5.3.1.25, 5.3.1.3). Catalysed by L-fucose/D-arabinose isomerase: fucI (SEET0819_21745).
  L-Fuculose => L-Fuculose 1-phosphate. ATP + L-Fuculose <=> ADP + L-Fuculose 1-phosphate (R03241, EC 2.7.1.51). Catalysed by L-fuculokinase: SEET0819_21750.
  L-Fuculose 1-phosphate => (S)-Lactaldehyde + Glycerone phosphate. L-Fuculose 1-phosphate <=> Glycerone phosphate + (S)-Lactaldehyde (R02262, EC 4.1.2.17). Catalysed by L-fuculose-phosphate aldolase: SEET0819_21735.
  alpha-L-Fucopyranose <=> beta-L-Fucopyranose (R10764, EC 5.1.3.29). Catalysed by L-fucose mutarotase: fucU (SEET0819_21755).
  D-Mannitol 1-phosphate <=> D-Fructose 6-phosphate. D-Mannitol 1-phosphate + NAD+ <=> D-Fructose 6-phosphate + NADH + H+ (R00758, EC 1.1.1.17). Catalysed by mannitol-1-phosphate 5-dehydrogenase: SEET0819_02190.
  D-Mannitol 1-phosphate <=> Mannitol. D-Mannitol 1-phosphate + H2O <=> Mannitol + Orthophosphate (R02167, EC 3.1.3.22). Catalysed by mannitol-1-/sugar-/sorbitol-6-phosphatase: SEET0819_18760; mannitol-1-/sugar-/sorbitol-6-/2-deoxyglucose-6-phosphatase: SEET0819_13260.
  Mannitol => D-Mannitol 1-phosphate. Protein N(pi)-phospho-L-histidine + Mannitol <=> Protein histidine + D-Mannitol 1-phosphate (R02704, EC 2.7.1.197). Catalysed by mannitol PTS system EIICBA or EIICB component: SEET0819_02185.

[Modules complete in this genome]
  GDP-L-Fuc biosynthesis, GDP-Man => GDP-L-Fuc (M01016)
  GDP-Man biosynthesis, Fru-6P => GDP-Man (M01000)
